P_melaninogenica (behzadk/ParaGEM): Murein Recycling
Organism: an organism or community that the file does not name
25 reactions and 13 genes.
The model file names no subsystems; reactions are grouped by the subsystem or pathway that their identifiers have in BiGG, VMH, KEGG or MetaCyc, so a group may be only a fragment of its pathway.

1. D-alanine-D-alanine dipeptidase (ALAALAD), EC 3.4.13.22
   D-Alanyl-D-alanine + H2O → 2 D-Alanine  (cytosol)
   Genes: ADK96496_1

2. D alanine D alanine dipeptidase (ALAALAD_1), EC 3.4.13.22
   D-Alanyl-D-alanine + H2O → 2 D-Alanine  (periplasm)

3. Murein D,D-endopeptidase (murein5px4p) (periplasm) (MDDEP3pp)
   H2O + Two disacharide linked murein units, pentapeptide crosslinked tetrapeptide (A2pm->D-ala) (middle of chain) → Two linked disacharide pentapeptide and tetrapeptide murein units (uncrosslinked, middle of chain)  (periplasm)
   Genes: ADK96498_1

4. Murein D,D-endopeptidase (murein4px4px4p) (periplasm) (MDDEP4pp)
   H2O + Three disacharide linked murein units (tetrapeptide crosslinked tetrapeptide (A2pm->D-ala) & tetrapeptide corsslinked tetrapeptide (A2pm->D-ala)) (middle of chain) → Three disacharide linked murein units (tetrapeptide crosslinked tetrapeptide (A2pm->D-ala), one uncrosslinked tetrapaptide) (middle of chain)  (periplasm)
   Genes: ADK96498_1

5. Murein lytic transglycosylase (murein4px4p4p) (periplasm) (MLTGY4pp)
   Three disacharide linked murein units (tetrapeptide crosslinked tetrapeptide (A2pm->D-ala), one uncrosslinked tetrapaptide) (middle of chain) → N-Acetyl-D-glucosamine(anhydrous)N-Acetylmuramyl-tetrapeptide + Two disacharide linked murein units, tetrapeptide corsslinked tetrapeptide (A2pm->D-ala) (middle of chain)  (periplasm)
   Genes: ADK95771_1

6. N-Acetyl-D-glucosamine(anhydrous)N-Acetylmuramyl-tetrapeptide amidase (periplasm) (AGM4PApp)
   N-Acetyl-D-glucosamine(anhydrous)N-Acetylmuramyl-tetrapeptide + H2O → L-alanine-D-glutamate-meso-2,6-diaminoheptanedioate-D-alanine + N-Acetyl-D-glucosamine(anhydrous)N-Acetylmuramic acid  (periplasm)
   Genes: ADK97469_1

7. GlcNAc-anhMurNAc transport in via proton symport (periplasm) (AGMt2pp)
   N-Acetyl-D-glucosamine(anhydrous)N-Acetylmuramic acid [periplasm] + H+ [periplasm] → N-Acetyl-D-glucosamine(anhydrous)N-Acetylmuramic acid [cytosol] + H+ [cytosol]
   Genes: ADK96823_1

8. N-Acetyl-D-glucosamine(anhydrous)N-Acetylmuramyl beta -1,4-N-acetylglucosaminidase (AGMH)
   N-Acetyl-D-glucosamine(anhydrous)N-Acetylmuramic acid + H2O → N-Acetyl-D-glucosamine + 1,6-anhydrous-N-Acetylmuramate  (cytosol)

9. N-acetylglucosamine kinase (ACGAMK), EC 2.7.1.59
   N-Acetyl-D-glucosamine + ATP → N-Acetyl-D-glucosamine 6-phosphate + ADP + H+  (cytosol)

10. 1,6-anhydrous-N-Acetylmuramate kinase (ANHMK)
   1,6-anhydrous-N-Acetylmuramate + ATP + H2O → N-acetylmuramate 6-phosphate + ADP + H+  (cytosol)

11. GlcNAc-anhMurNAc tetrapeptide transport in via proton symport (periplasm) (AGM4Pt2pp)
   N-Acetyl-D-glucosamine(anhydrous)N-Acetylmuramyl-tetrapeptide [periplasm] + H+ [periplasm] → N-Acetyl-D-glucosamine(anhydrous)N-Acetylmuramyl-tetrapeptide [cytosol] + H+ [cytosol]
   Genes: ADK96823_1

12. N-Acetyl-D-glucosamine(anhydrous)N-Acetylmuramyl-tetrapeptide amidase (AGM4PA)
   N-Acetyl-D-glucosamine(anhydrous)N-Acetylmuramyl-tetrapeptide + H2O → L-alanine-D-glutamate-meso-2,6-diaminoheptanedioate-D-alanine + N-Acetyl-D-glucosamine(anhydrous)N-Acetylmuramic acid  (cytosol)
   Genes: ADK97469_1

13. Tetrapeptide L,D-carboxypeptidase (4PCP)
   L-alanine-D-glutamate-meso-2,6-diaminoheptanedioate-D-alanine + H2O → L-alanine-D-glutamate-meso-2,6-diaminoheptanedioate + D-Alanine  (cytosol)

14. L-alanyl-gamma-D-glutamyl-meso-diaminopimelate hydrolase (LADGMDH)
   L-alanine-D-glutamate-meso-2,6-diaminoheptanedioate + H2O → Meso-2,6-Diaminoheptanedioate + L-alanine-D-glutamate  (cytosol)

15. L-alanyl-gamma-glutamate epimerase (ALAGLUE), EC 5.1.1.20
   L-alanine-D-glutamate ⇌ L-alanine-L-glutamate  (cytosol)

16. L-alanyl-gamma-L-glutamate peptidase (LALGP), EC 3.4.13.18
   L-alanine-L-glutamate + H2O → L-Alanine + L-Glutamate  (cytosol)
   Genes: ADK95912_1 or ADK97227_1

17. Murein D,D-endopeptidase (murein4px4p) (periplasm) (MDDEP1pp)
   H2O + Two disacharide linked murein units, tetrapeptide corsslinked tetrapeptide (A2pm->D-ala) (middle of chain) → Two linked disacharide tetrapeptide murein units (uncrosslinked, middle of chain)  (periplasm)
   Genes: ADK96498_1

18. Murein lytic transglycosylase (murein4p4p) (periplasm) (MLTGY1pp)
   Two linked disacharide tetrapeptide murein units (uncrosslinked, middle of chain) → 2 N-Acetyl-D-glucosamine(anhydrous)N-Acetylmuramyl-tetrapeptide  (periplasm)
   Genes: ADK95771_1

19. Murein L,D-endopeptidase (murein3px3p) (periplasm) (MLDEP1pp)
   H2O + Two disacharide linked murein units, tripeptide crosslinked tripeptide (A2pm->A2pm) (middle of chain) → Two linked disacharide tripeptide murein units (uncrosslinked, middle of chain)  (periplasm)
   Genes: ADK95516_1 or ADK95525_1 or ADK95594_1 or ADK95943_1 or ADK96338_1 or ADK96598_1

20. Murein lytic transglycosylase (murein3p3p) (periplasm) (MLTGY3pp)
   Two linked disacharide tripeptide murein units (uncrosslinked, middle of chain) → 2 N-Acetyl-D-glucosamine(anhydrous)N-Acetylmuramyl-tripeptide  (periplasm)
   Genes: ADK95771_1

21. N-Acetyl-D-glucosamine(anhydrous)N-Acetylmuramyl-tripeptide amidase (periplasm) (AGM3PApp)
   N-Acetyl-D-glucosamine(anhydrous)N-Acetylmuramyl-tripeptide + H2O → L-alanine-D-glutamate-meso-2,6-diaminoheptanedioate + N-Acetyl-D-glucosamine(anhydrous)N-Acetylmuramic acid  (periplasm)
   Genes: ADK97469_1

22. GlcNAc-anhMurNAc tripeptide transport in via proton symport (periplasm) (AGM3Pt2pp)
   N-Acetyl-D-glucosamine(anhydrous)N-Acetylmuramyl-tripeptide [periplasm] + H+ [periplasm] → N-Acetyl-D-glucosamine(anhydrous)N-Acetylmuramyl-tripeptide [cytosol] + H+ [cytosol]
   Genes: ADK96823_1

23. N-Acetyl-D-glucosamine(anhydrous)N-Acetylmuramyl-tripeptide amidase (AGM3PA)
   N-Acetyl-D-glucosamine(anhydrous)N-Acetylmuramyl-tripeptide + H2O → L-alanine-D-glutamate-meso-2,6-diaminoheptanedioate + N-Acetyl-D-glucosamine(anhydrous)N-Acetylmuramic acid  (cytosol)
   Genes: ADK97469_1

24. Murein L,D-endopeptidase (murein5px3p) (periplasm) (MLDEP2pp)
   H2O + Two disacharide linked murein units, pentapeptide corsslinked tripeptide (A2pm->A2pm) (middle of chain) → Two linked disacharide pentapeptide and tripeptide murein units (uncrosslinked, middle of chain)  (periplasm)
   Genes: ADK95516_1 or ADK95525_1 or ADK95594_1 or ADK95943_1 or ADK96338_1 or ADK96598_1

25. Murein lytic transglycosylase (murein4p3p) (periplasm) (MLTGY2pp)
   Two linked disacharide tetrapeptide and tripeptide murein units (uncrosslinked, middle of chain) → N-Acetyl-D-glucosamine(anhydrous)N-Acetylmuramyl-tripeptide + N-Acetyl-D-glucosamine(anhydrous)N-Acetylmuramyl-tetrapeptide  (periplasm)
   Genes: ADK95771_1